Reactions with no subsystem in Lactobacillus helveticus (part 2 of 2)
Subsystem of Lactobacillus helveticus strain Lh 23 (Tjmoutinho/Lactobacillus), a genome-scale metabolic model of Lactobacillus helveticus. It holds 279 reactions and 200 genes.

- NADPH + H+ + 12-methyl-3-oxo-tetra-decanoyl-ACP → NADP + 12-methyl-3-hydroxy-tetra-decanoyl-ACP in the cytosol. 12-methyl-3-oxo-tetra-decanoyl-ACP:NADP+ oxidoreductase (EC 1.1.1.0), no gene assigned.
- 12-methyl-3-hydroxy-tetra-decanoyl-ACP → H2O + 12-methyl-trans-tetra-dec-2-enoyl-ACP in the cytosol. 12-methyl-3-hydroxy-tetra-decanoyl-ACP hydro-lyase (EC 4.2.1.0), no gene assigned.
- NADH + H+ + 12-methyl-trans-tetra-dec-2-enoyl-ACP → NAD + 12-methyl-tetra-decanoyl-ACP in the cytosol. 12-methyl-trans-tetra-dec-2-enoyl-ACP:NAD+ oxidoreductase (A-specific) (EC 1.3.1.0), encoded by 1587__SBML_DOTSBML_DOT__peg.1697.
- Malonyl-acyl-carrierprotein- + 12-methyl-tetra-decanoyl-ACP → CO2 + ACP + 14-methyl-3-oxo-hexa-decanoyl-ACP in the cytosol. 12-methyl-tetra-decanoyl-ACP:malonyl-[acyl-carrier-protein] C-acyltransferase (decarboxylating) (EC 2.3.1.0), encoded by 1587__SBML_DOTSBML_DOT__peg.1687 and 1587__SBML_DOTSBML_DOT__peg.1691.
- NADPH + H+ + 14-methyl-3-oxo-hexa-decanoyl-ACP → NADP + 14-methyl-3-hydroxy-hexa-decanoyl-ACP in the cytosol. 14-methyl-3-oxo-hexa-decanoyl-ACP:NADP+ oxidoreductase (EC 1.1.1.0), no gene assigned.
- 14-methyl-3-hydroxy-hexa-decanoyl-ACP → H2O + 14-methyl-trans-hexa-dec-2-enoyl-ACP in the cytosol. 14-methyl-3-hydroxy-hexa-decanoyl-ACP hydro-lyase (EC 4.2.1.0), no gene assigned.
- NADH + H+ + 14-methyl-trans-hexa-dec-2-enoyl-ACP → NAD + 14-methyl-hexa-decanoyl-ACP in the cytosol. 14-methyl-trans-hexa-dec-2-enoyl-ACP:NAD+ oxidoreductase (A-specific) (EC 1.3.1.0), encoded by 1587__SBML_DOTSBML_DOT__peg.1697.
- → DNA replication in the cytosol. DNA replication, encoded by (1587__SBML_DOTSBML_DOT__peg.1850 or 1587__SBML_DOTSBML_DOT__peg.1965) and 1587__SBML_DOTSBML_DOT__peg.1591 and 1587__SBML_DOTSBML_DOT__peg.1971 and 1587__SBML_DOTSBML_DOT__peg.1972 and 1587__SBML_DOTSBML_DOT__peg.1979 and 1587__SBML_DOTSBML_DOT__peg.202 and 1587__SBML_DOTSBML_DOT__peg.208 and 1587__SBML_DOTSBML_DOT__peg.2250 and 1587__SBML_DOTSBML_DOT__peg.372 and 1587__SBML_DOTSBML_DOT__peg.394 and 1587__SBML_DOTSBML_DOT__peg.445 and 1587__SBML_DOTSBML_DOT__peg.457 and 1587__SBML_DOTSBML_DOT__peg.459 and 1587__SBML_DOTSBML_DOT__peg.460 and 1587__SBML_DOTSBML_DOT__peg.463 and 1587__SBML_DOTSBML_DOT__peg.464 and 1587__SBML_DOTSBML_DOT__peg.851 and 1587__SBML_DOTSBML_DOT__peg.852 and 1587__SBML_DOTSBML_DOT__peg.932.
- ATP + H+ + ribose-5-phosphate ⇌ ADP + Ribose 1,5-bisphosphate in the cytosol. ATP:D-ribose-5-phosphate 1-phosphotransferase (EC 2.7.1.18), encoded by 1587__SBML_DOTSBML_DOT__peg.1553.
- CTP + 1,2-diisohexadecanoyl-sn-glycerol 3-phosphate ⇌ PPi + H+ + CDP-1,2-diisohexadecanoylglycerol in the cytosol. isohexadecanoyl-phosphatidate cytidylyltransferase (EC 2.7.7.41), encoded by 1587__SBML_DOTSBML_DOT__peg.72.
- CMP-N-acetylneuraminate + GT1a ⇌ CMP + H+ + GQ1 in the cytosol. rxn03463 (EC 2.4.99.8), encoded by 1587__SBML_DOTSBML_DOT__peg.401.
- Neu5Ac + GT1b ⇌ H2O + GQ1 in the cytosol. Acylneuraminyl hydrolase (EC 3.2.1.18), encoded by 1587__SBML_DOTSBML_DOT__peg.244.
- H2O + LACT ⇌ D-Glucose + Galactose in the cytosol. Lactose galactohydrolase (EC 3.2.1.108, 3.2.1.23), encoded by 1587__SBML_DOTSBML_DOT__peg.1882 or 1587__SBML_DOTSBML_DOT__peg.5 or 1587__SBML_DOTSBML_DOT__peg.1883 or 1587__SBML_DOTSBML_DOT__peg.5.
- H2O + Maltopentaose ⇌ D-Glucose + Maltotetraose in the cytosol. Maltodextrin glucosidase (maltopentaose), encoded by 1587__SBML_DOTSBML_DOT__peg.328.
- H2O + Maltohexaose ⇌ D-Glucose + Maltopentaose in the cytosol. Maltodextrin glucosidase (maltohexaose), encoded by 1587__SBML_DOTSBML_DOT__peg.328.
- H2O + Maltotetraose ⇌ D-Glucose + Amylotriose in the cytosol. Maltodextrin glucosidase (maltotetraose), encoded by 1587__SBML_DOTSBML_DOT__peg.328.
- D-Glucose ⇌ D-Fructose in the cytosol. D-glucose aldose-ketose-isomerase (EC 5.3.1.5), encoded by 1587__SBML_DOTSBML_DOT__peg.2262.
- ATP + D-Fructose ⇌ ADP + H+ + D-fructose-6-phosphate in the cytosol. ATP:D-fructose 6-phosphotransferase (EC 2.7.1.1, 2.7.1.4), encoded by 1587__SBML_DOTSBML_DOT__peg.1030.
- ITP + D-fructose-6-phosphate ⇌ H+ + IDP + D-fructose-1,6-bisphosphate in the cytosol. ITP:D-fructose-6-phosphate 1-phosphotransferase (EC 2.7.1.11), encoded by 1587__SBML_DOTSBML_DOT__peg.1454 or 1587__SBML_DOTSBML_DOT__peg.1455.
- UTP + D-fructose-6-phosphate ⇌ UDP + H+ + D-fructose-1,6-bisphosphate in the cytosol. UTP:D-fructose-6-phosphate 1-phosphotransferase (EC 2.7.1.11), encoded by 1587__SBML_DOTSBML_DOT__peg.1454 or 1587__SBML_DOTSBML_DOT__peg.1455.
- ADP + D-fructose-6-phosphate ⇌ AMP + 2 H+ + D-fructose-1,6-bisphosphate in the cytosol. ADP:D-fructose-6-phosphate 1-phosphotransferase (EC 2.7.1.146), encoded by 1587__SBML_DOTSBML_DOT__peg.1147.
- CTP + D-fructose-6-phosphate ⇌ H+ + CDP + D-fructose-1,6-bisphosphate in the cytosol. CTP:D-fructose-6-phosphate 1-phosphotransferase (EC 2.7.1.11), encoded by 1587__SBML_DOTSBML_DOT__peg.1454 or 1587__SBML_DOTSBML_DOT__peg.1455.
- D-mannose-6-phosphate ⇌ D-fructose-6-phosphate in the cytosol. D-mannose-6-phosphate aldose-ketose-isomerase (EC 5.3.1.8), encoded by 1587__SBML_DOTSBML_DOT__peg.1818.
- D-glucose-6-phosphate ⇌ D-fructose-6-phosphate in the cytosol. D-glucose-6-phosphate aldose-ketose-isomerase (EC 5.3.1.9), encoded by 1587__SBML_DOTSBML_DOT__peg.2262.
- H2O + D-Fructose 2,6-bisphosphate ⇌ Phosphate + 2 H+ + D-fructose-6-phosphate in the cytosol. beta-D-fructose-2,6-bisphosphate 2-phosphohydrolase (EC 3.1.3.46), encoded by 1587__SBML_DOTSBML_DOT__peg.1405.
- H2O + Maltoheptaose ⇌ D-Glucose + Maltohexaose in the cytosol. Maltodextrin glucosidase (maltoheptaose), encoded by 1587__SBML_DOTSBML_DOT__peg.328.
- H2O + alpha-Methyl-D-glucoside ⇌ D-Glucose + Methanol in the cytosol. beta-glucosidase (methyl-alpha-D-glucoside) (EC 3.2.1.21), encoded by 1587__SBML_DOTSBML_DOT__peg.244.
- H2O + beta-Methylglucoside ⇌ D-Glucose + Methanol in the cytosol. beta-glucosidase (EC 3.2.1.21), encoded by 1587__SBML_DOTSBML_DOT__peg.244.
- H2O + GA1 ⇌ Galactose + GA2 in the cytosol. Gal-beta1->3GalNAc-beta1->4Gal-beta1->4Glc-beta1->1'Cer galactohydrolase (EC 3.2.1.23), encoded by 1587__SBML_DOTSBML_DOT__peg.5.
- H2O + GM2 ⇌ Neu5Ac + GA2 in the cytosol. rxn06752 (EC 3.2.1.18), encoded by 1587__SBML_DOTSBML_DOT__peg.244.
- Neu5Ac + LacCer ⇌ H2O + GM3 in the cytosol. rxn06394 (EC 3.2.1.18), encoded by 1587__SBML_DOTSBML_DOT__peg.244.
- H2O + GT1b ⇌ Neu5Ac + GD1b in the cytosol. rxn03467 (EC 3.2.1.18), encoded by 1587__SBML_DOTSBML_DOT__peg.244.
- Neu5Ac + GM1 ⇌ H2O + GD1a in the cytosol. rxn06760 (EC 3.2.1.18), encoded by 1587__SBML_DOTSBML_DOT__peg.244.
- CMP-N-acetylneuraminate + GD1a ⇌ CMP + H+ + GT1b in the cytosol. rxn03185 (EC 2.4.99.8), encoded by 1587__SBML_DOTSBML_DOT__peg.401.
- CMP-N-acetylneuraminate + GM1 ⇌ CMP + H+ + GD1b in the cytosol. rxn06759 (EC 2.4.99.8), encoded by 1587__SBML_DOTSBML_DOT__peg.401.
- ATP + Nucleoside phosphate ⇌ ADP + NDP in the cytosol. ATP:nucleoside-phosphate phosphotransferase (EC 2.7.4.4), encoded by 1587__SBML_DOTSBML_DOT__peg.396.
- L-Serine + Homocysteine ⇌ H2O + Cystathionine in the cytosol. L-Serine hydro-lyase (adding homocysteine) (EC 4.2.1.22), encoded by 1587__SBML_DOTSBML_DOT__peg.1382 or 1587__SBML_DOTSBML_DOT__peg.1382.
- CTP + 1,2-ditetradec-7-enoyl-sn-glycerol 3-phosphate ⇌ PPi + H+ + CDP-1,2-ditetradec-7-enoylglycerol in the cytosol. CDP-diacylglycerol synthetase (n-C14:1) (EC 2.7.7.41), encoded by 1587__SBML_DOTSBML_DOT__peg.72.
- H2S2O3 + O-Acetyl-L-serine + trdrd → Acetate + H+ + Sulfite + L-Cysteine + trdox in the cytosol. O3-acetyl-L-serine:thiosulfate 2-amino-2-carboxyethyltransferase (reducing, L-cysteine-forming) (EC 2.5.1.47, 2.5.1.49), encoded by 1587__SBML_DOTSBML_DOT__peg.1899 or 1587__SBML_DOTSBML_DOT__peg.1900.
- Citrate ⇌ Acetate + Oxaloacetate in the cytosol. citrate oxaloacetate-lyase (forming acetate from the pro-S carboxymethyl group of citrate) (EC 4.1.3.6), encoded by 1587__SBML_DOTSBML_DOT__peg.1869 or 1587__SBML_DOTSBML_DOT__peg.1868 or 1587__SBML_DOTSBML_DOT__peg.1870.
- NAD + (R)-Mandelate ⇌ NADH + H+ + Benzoylformate in the cytosol. rxn02687 (EC 1.1.1.379, 1.2.1.-), encoded by 1587__SBML_DOTSBML_DOT__peg.706.
- H+ + 2-Aryl-2-methylmalonate ⇌ CO2 + 2-Arylpropionate in the cytosol. 2-Aryl-2-methylmalonate carboxy-lyase (EC 4.1.1.76), encoded by 1587__SBML_DOTSBML_DOT__peg.1228 or 1587__SBML_DOTSBML_DOT__peg.1229 or 1587__SBML_DOTSBML_DOT__peg.1230.
- ATP + Volemulose ⇌ ADP + Sedoheptulose 1-phosphate in the cytosol. ATP:sedoheptulose 1-phosphotransferase (EC 2.7.1.3), encoded by 1587__SBML_DOTSBML_DOT__peg.105.
- NADH + 2 H+ + Riboflavin ⇌ NAD + Reduced riboflavin in the cytosol. reduced-riboflavin:NAD+ oxidoreductase (EC 1.5.1.30, 1.5.1.41), encoded by 1587__SBML_DOTSBML_DOT__peg.722.
- NAD + TTP ⇌ NADP + H+ + dTDP in the cytosol. NAD kinase (dTTP) (EC 2.7.1.23), encoded by 1587__SBML_DOTSBML_DOT__peg.1023.
- H2O + gly-pro-L → Glycine + L-Proline in the cytosol. methionyl aminopeptidase, encoded by 1587__SBML_DOTSBML_DOT__peg.1837 or 1587__SBML_DOTSBML_DOT__peg.1505.
- CTP + 1,2-diisotetradecanoyl-sn-glycerol 3-phosphate ⇌ PPi + H+ + CDP-1,2-diisotetradecanoylglycerol in the cytosol. isotetradecanoyl-phosphatidate cytidylyltransferase (EC 2.7.7.41), encoded by 1587__SBML_DOTSBML_DOT__peg.72.
- L-Lactate + Ubiquinone-8 → Pyruvate + Ubiquinol-8 in the cytosol. lactate oxidation (EC 1.1.2.3), encoded by 1587__SBML_DOTSBML_DOT__peg.2155 or 1587__SBML_DOTSBML_DOT__peg.575 or 1587__SBML_DOTSBML_DOT__peg.636.
- H2O + H+ + Biuret ⇌ CO2 + NH3 + Urea in the cytosol. Biuret amidohydrolase (EC 3.5.1.84), encoded by 1587__SBML_DOTSBML_DOT__peg.1600 or 1587__SBML_DOTSBML_DOT__peg.1730.
- NADH + H+ + 14-methyl-trans-pentadec-2-enoyl-ACP → NAD + 14-methyl-pentadecanoyl-ACP in the cytosol. 14-methyl-trans-pentadec-2-enoyl-ACP:NAD+ oxidoreductase (A-specific) (EC 1.3.1.0), encoded by 1587__SBML_DOTSBML_DOT__peg.1697.
- ATP + NH3 + Undecaprenyl-diphospho-N-acetylmuramoyl-(N-acetylglucosamine)-L-alanyl-D-glutamyl-L-lysyl-D-alanyl-D-alanine → ADP + Phosphate + H+ + Undecaprenyl-diphospho-N-acetylmuramoyl-(N-acetylglucosamine)-L-alanyl-D-glutaminyl-L-lysyl-D-alanyl-D-alanine in the cytosol. Undecaprenyl-diphospho-N-acetylmuramoyl-(N-acetylglucosamine)- (EC 6.3.1.2), encoded by 1587__SBML_DOTSBML_DOT__peg.1643.
- NADH + H+ + 10-methyl-trans-undec-2-enoyl-ACP → NAD + 10-methyl-undecanoyl-ACP in the cytosol. 10-methyl-trans-undec-2-enoyl-ACP:NAD+ oxidoreductase (A-specific) (EC 1.3.1.0), encoded by 1587__SBML_DOTSBML_DOT__peg.1697.
- Malonyl-acyl-carrierprotein- + 10-methyl-undecanoyl-ACP → CO2 + ACP + 12-methyl-3-oxo-tridecanoyl-ACP in the cytosol. 10-methyl-undecanoyl-ACP:malonyl-[acyl-carrier-protein] C-acyltransferase (decarboxylating) (EC 2.3.1.0), encoded by 1587__SBML_DOTSBML_DOT__peg.1687 and 1587__SBML_DOTSBML_DOT__peg.1691.
- NADH + H+ + 6-methyl-trans-hept-2-enoyl-ACP → NAD + 6-methyl-heptanoyl-ACP in the cytosol. 6-methyl-trans-hept-2-enoyl-ACP:NAD+ oxidoreductase (A-specific) (EC 1.3.1.0), encoded by 1587__SBML_DOTSBML_DOT__peg.1697.
- Malonyl-acyl-carrierprotein- + 6-methyl-heptanoyl-ACP → CO2 + ACP + 8-methyl-3-oxo-nonanoyl-ACP in the cytosol. 6-methyl-heptanoyl-ACP:malonyl-[acyl-carrier-protein] C-acyltransferase (decarboxylating) (EC 2.3.1.0), encoded by 1587__SBML_DOTSBML_DOT__peg.1687 and 1587__SBML_DOTSBML_DOT__peg.1691.
- H+ + dATP + GMP ⇌ GDP + dADP in the cytosol. guanylate kinase (GMP:dATP), encoded by 1587__SBML_DOTSBML_DOT__peg.396.
- NAD + 5beta-Cholestane-3alpha,7alpha,26-triol ⇌ NADH + H+ + 3alpha,7alpha-Dihydroxy-5beta-cholestan-26-al in the cytosol. rxn03282 (EC 1.1.1.1), encoded by 1587__SBML_DOTSBML_DOT__peg.2529.
- H2O + Brachiose → 2 D-Glucose in the cytosol. Isomaltose 6-alpha-D-glucanohydrolase (EC 3.2.1.10), encoded by 1587__SBML_DOTSBML_DOT__peg.328.
- → RNA transcription in the cytosol. RNA transcription, encoded by 1587__SBML_DOTSBML_DOT__peg.1110 and 1587__SBML_DOTSBML_DOT__peg.2159 and 1587__SBML_DOTSBML_DOT__peg.2160 and 1587__SBML_DOTSBML_DOT__peg.2366 and 1587__SBML_DOTSBML_DOT__peg.373 and 1587__SBML_DOTSBML_DOT__peg.466 and 1587__SBML_DOTSBML_DOT__peg.621 and 1587__SBML_DOTSBML_DOT__peg.622 and 1587__SBML_DOTSBML_DOT__peg.673.
- CTP + 1,2-didodecanoyl-sn-glycerol 3-phosphate ⇌ PPi + H+ + CDP-1,2-didodecanoylglycerol in the cytosol. CDP-diacylglycerol synthetase (n-C12:0) (EC 2.7.7.41), encoded by 1587__SBML_DOTSBML_DOT__peg.72.
- alpha-D-Hexose 1-phosphate ⇌ alpha-D-Hexose 6-phosphate in the cytosol. alpha-D-Hexose 1-phosphate 1,6-phosphomutase (EC 5.4.2.2), encoded by 1587__SBML_DOTSBML_DOT__peg.325.
- H2O + Ala-Leu → L-Alanine + L-Leucine in the cytosol. aminopeptidase (EC 3.4.13.18), encoded by 1587__SBML_DOTSBML_DOT__peg.1837 or 1587__SBML_DOTSBML_DOT__peg.1505.
- 24 CDPglycerol + Diglucosyl-1,2 diisotetradecanoylglycerol ⇌ 24 CMP + 24 H+ + Isotetradecanoyllipoteichoic acid (n=24), linked, unsubstituted in the cytosol. isotetradecanoyl-lipoteichoic acid synthesis (n=24), linked, unsubstituted (EC 2.7.8.12), encoded by 1587__SBML_DOTSBML_DOT__peg.450.
- 24 ATP + 24 D-Alanine + Isotetradecanoyllipoteichoic acid (n=24), linked, unsubstituted → 24 PPi + 24 AMP + 48 H+ + Isotetradecanoyllipoteichoic acid (n=24), linked, D-alanine substituted in the cytosol. isotetradecanoyl-lipoteichoic acid synthesis (n=24), unlinked, D-alanine substituted, encoded by 1587__SBML_DOTSBML_DOT__peg.739.
- 24 UDP-glucose + Isotetradecanoyllipoteichoic acid (n=24), linked, unsubstituted ⇌ 24 UDP + Isotetradecanoyllipoteichoic acid (n=24), linked, glucose substituted in the cytosol. isotetradecanoyl-lipoteichoic acid synthesis (n=24), linked, glucose substituted (EC 2.4.1.52), encoded by 1587__SBML_DOTSBML_DOT__peg.27.
- NAD + Secondary alcohol ⇌ NADH + H+ + Ketone in the cytosol. Secondary_alcohol:NAD+ oxidoreductase (EC 1.1.1.1), encoded by 1587__SBML_DOTSBML_DOT__peg.2529.
- → Protein biosynthesis in the cytosol. Protein biosynthesis, encoded by (1587__SBML_DOTSBML_DOT__peg.1803 or 1587__SBML_DOTSBML_DOT__peg.686) and 1587__SBML_DOTSBML_DOT__peg.1432 and 1587__SBML_DOTSBML_DOT__peg.1503 and 1587__SBML_DOTSBML_DOT__peg.1504 and 1587__SBML_DOTSBML_DOT__peg.1519 and 1587__SBML_DOTSBML_DOT__peg.1589 and 1587__SBML_DOTSBML_DOT__peg.1590 and 1587__SBML_DOTSBML_DOT__peg.1615 and 1587__SBML_DOTSBML_DOT__peg.1962 and 1587__SBML_DOTSBML_DOT__peg.1990 and 1587__SBML_DOTSBML_DOT__peg.2003 and 1587__SBML_DOTSBML_DOT__peg.2004 and 1587__SBML_DOTSBML_DOT__peg.2136 and 1587__SBML_DOTSBML_DOT__peg.2137 and 1587__SBML_DOTSBML_DOT__peg.214 and 1587__SBML_DOTSBML_DOT__peg.2152 and 1587__SBML_DOTSBML_DOT__peg.2153 and 1587__SBML_DOTSBML_DOT__peg.2178 and 1587__SBML_DOTSBML_DOT__peg.2317 and 1587__SBML_DOTSBML_DOT__peg.2368 and 1587__SBML_DOTSBML_DOT__peg.2369 and 1587__SBML_DOTSBML_DOT__peg.2375 and 1587__SBML_DOTSBML_DOT__peg.239 and 1587__SBML_DOTSBML_DOT__peg.2484 and 1587__SBML_DOTSBML_DOT__peg.256 and 1587__SBML_DOTSBML_DOT__peg.272 and 1587__SBML_DOTSBML_DOT__peg.276 and 1587__SBML_DOTSBML_DOT__peg.361 and 1587__SBML_DOTSBML_DOT__peg.364 and 1587__SBML_DOTSBML_DOT__peg.385 and 1587__SBML_DOTSBML_DOT__peg.393 and 1587__SBML_DOTSBML_DOT__peg.436 and 1587__SBML_DOTSBML_DOT__peg.440 and 1587__SBML_DOTSBML_DOT__peg.441 and 1587__SBML_DOTSBML_DOT__peg.442 and 1587__SBML_DOTSBML_DOT__peg.456 and 1587__SBML_DOTSBML_DOT__peg.458 and 1587__SBML_DOTSBML_DOT__peg.465 and 1587__SBML_DOTSBML_DOT__peg.583 and 1587__SBML_DOTSBML_DOT__peg.626 and 1587__SBML_DOTSBML_DOT__peg.630 and 1587__SBML_DOTSBML_DOT__peg.643 and 1587__SBML_DOTSBML_DOT__peg.666 and 1587__SBML_DOTSBML_DOT__peg.667 and 1587__SBML_DOTSBML_DOT__peg.672 and 1587__SBML_DOTSBML_DOT__peg.674 and 1587__SBML_DOTSBML_DOT__peg.675 and 1587__SBML_DOTSBML_DOT__peg.676 and 1587__SBML_DOTSBML_DOT__peg.680 and 1587__SBML_DOTSBML_DOT__peg.681 and 1587__SBML_DOTSBML_DOT__peg.682 and 1587__SBML_DOTSBML_DOT__peg.683 and 1587__SBML_DOTSBML_DOT__peg.684 and 1587__SBML_DOTSBML_DOT__peg.685 and 1587__SBML_DOTSBML_DOT__peg.687 and 1587__SBML_DOTSBML_DOT__peg.688 and 1587__SBML_DOTSBML_DOT__peg.689 and 1587__SBML_DOTSBML_DOT__peg.690 and 1587__SBML_DOTSBML_DOT__peg.691 and 1587__SBML_DOTSBML_DOT__peg.692 and 1587__SBML_DOTSBML_DOT__peg.693 and 1587__SBML_DOTSBML_DOT__peg.694 and 1587__SBML_DOTSBML_DOT__peg.695 and 1587__SBML_DOTSBML_DOT__peg.696 and 1587__SBML_DOTSBML_DOT__peg.697 and 1587__SBML_DOTSBML_DOT__peg.698 and 1587__SBML_DOTSBML_DOT__peg.699 and 1587__SBML_DOTSBML_DOT__peg.700 and 1587__SBML_DOTSBML_DOT__peg.702 and 1587__SBML_DOTSBML_DOT__peg.703 and 1587__SBML_DOTSBML_DOT__peg.729 and 1587__SBML_DOTSBML_DOT__peg.730 and 1587__SBML_DOTSBML_DOT__peg.77 and 1587__SBML_DOTSBML_DOT__peg.887 and 1587__SBML_DOTSBML_DOT__peg.931.
- CTP + 1,2-dihexadec-9-enoyl-sn-glycerol 3-phosphate ⇌ PPi + H+ + CDP-1,2-dihexadec-9-enoylglycerol in the cytosol. CDP-diacylglycerol synthetase (n-C16:1) (EC 2.7.7.41), encoded by 1587__SBML_DOTSBML_DOT__peg.72.
- CTP + 1,2-dianteisopentadecanoyl-sn-glycerol 3-phosphate ⇌ PPi + H+ + CDP-1,2-dianteisopentadecanoylglycerol in the cytosol. anteisopentadecanoyl-phosphatidate cytidylyltransferase (EC 2.7.7.41), encoded by 1587__SBML_DOTSBML_DOT__peg.72.
- 5 H2O + Dextrin → 6 D-Glucose in the cytosol. Maltodextrin glucosidase (dextrin), encoded by 1587__SBML_DOTSBML_DOT__peg.328.
- UDP-glucosamine ⇌ UDP-galactosamine in the cytosol. UDPglucosamine 4-epimerase (EC 5.1.3.16), encoded by 1587__SBML_DOTSBML_DOT__peg.1884.
- H2O + Arbutin-6P ⇌ D-glucose-6-phosphate + Quinol in the cytosol. Arbutin 6-phosphate glucohydrolase (EC 3.2.1.86), encoded by 1587__SBML_DOTSBML_DOT__peg.2224 or 1587__SBML_DOTSBML_DOT__peg.2225 or 1587__SBML_DOTSBML_DOT__peg.2226 or 1587__SBML_DOTSBML_DOT__peg.244 or 1587__SBML_DOTSBML_DOT__peg.2470 or 1587__SBML_DOTSBML_DOT__peg.2471 or 1587__SBML_DOTSBML_DOT__peg.2472 or 1587__SBML_DOTSBML_DOT__peg.44 or 1587__SBML_DOTSBML_DOT__peg.817.
- H2O + Salicin-6P → D-glucose-6-phosphate + Saligenin in the cytosol. 6-phospho-beta-glucosidase, encoded by 1587__SBML_DOTSBML_DOT__peg.2224 or 1587__SBML_DOTSBML_DOT__peg.2225 or 1587__SBML_DOTSBML_DOT__peg.2226 or 1587__SBML_DOTSBML_DOT__peg.244 or 1587__SBML_DOTSBML_DOT__peg.2470 or 1587__SBML_DOTSBML_DOT__peg.2471 or 1587__SBML_DOTSBML_DOT__peg.2472 or 1587__SBML_DOTSBML_DOT__peg.44 or 1587__SBML_DOTSBML_DOT__peg.817.
- ATP + Phycite ⇌ ADP + D-Erythritol 4-phosphate in the cytosol. ATP:erythritol 4-phosphotransferase (EC 2.7.1.27), encoded by 1587__SBML_DOTSBML_DOT__peg.2304 or 1587__SBML_DOTSBML_DOT__peg.2305 or 1587__SBML_DOTSBML_DOT__peg.2306.
- hexadecanoyl-acp + Malonyl-acyl-carrierprotein- → CO2 + ACP + 3-Oxooctodecanoyl-ACP in the cytosol. 3-Oxooctodecanoyl-ACP:malonyl-[acyl-carrier-protein] C-acyltransferase (decarboxylating) (EC 2.3.1.0), encoded by 1587__SBML_DOTSBML_DOT__peg.1687 and 1587__SBML_DOTSBML_DOT__peg.1691.
- H2O + 5-Hydroxyisourate → CO2 + H+ + (R)-Allantoin in the cytosol. rxn04132, no gene assigned.
- 24 CDPglycerol + Diglucosyl-1,2 dianteisopentadecanoylglycerol ⇌ 24 CMP + 24 H+ + Anteisopentadecanoyllipoteichoic acid (n=24), linked, unsubstituted in the cytosol. anteisopentadecanoyl-lipoteichoic acid synthesis (n=24), linked, unsubstituted (EC 2.7.8.12), encoded by 1587__SBML_DOTSBML_DOT__peg.450.
- 24 UDP-glucose + Anteisopentadecanoyllipoteichoic acid (n=24), linked, unsubstituted ⇌ 24 UDP + Anteisopentadecanoyllipoteichoic acid (n=24), linked, glucose substituted in the cytosol. anteisopentadecanoyl-lipoteichoic acid synthesis (n=24), linked, glucose substituted (EC 2.4.1.52), encoded by 1587__SBML_DOTSBML_DOT__peg.27.
- 24 ATP + 24 D-Alanine + Anteisopentadecanoyllipoteichoic acid (n=24), linked, unsubstituted → 24 PPi + 24 AMP + 47 H+ + Anteisopentadecanoyllipoteichoic acid (n=24), linked, D-alanine substituted in the cytosol. anteisopentadecanoyl-lipoteichoic acid synthesis (n=24), unlinked, D-alanine substituted, encoded by 1587__SBML_DOTSBML_DOT__peg.739.
- ATP + Protein histidine ⇌ ADP + H+ + Protein N-pros-phosphohistidine in the cytosol. ATP:protein-L-histidine N(pi)-phosphotransferase (EC 2.7.13.1), encoded by 1587__SBML_DOTSBML_DOT__peg.1813 or 1587__SBML_DOTSBML_DOT__peg.2309 or 1587__SBML_DOTSBML_DOT__peg.2536 or 1587__SBML_DOTSBML_DOT__peg.329 or 1587__SBML_DOTSBML_DOT__peg.557.
- L-Serine + Selenohomocysteine ⇌ H2O + Selenocystathionine in the cytosol. L-Serine hydro-lyase (adding homocysteine) (EC 4.2.1.22), encoded by 1587__SBML_DOTSBML_DOT__peg.1382.
- CTP + 1,2-dioctadec-11-enoyl-sn-glycerol 3-phosphate ⇌ PPi + H+ + CDP-1,2-dioctadec-11-enoylglycerol in the cytosol. CDP-diacylglycerol synthetase (n-C18:1) (EC 2.7.7.41), encoded by 1587__SBML_DOTSBML_DOT__peg.72.
- CMP-N-acetylneuraminate + GM2 ⇌ CMP + H+ + GD2 in the cytosol. rxn06750 (EC 2.4.99.8), encoded by 1587__SBML_DOTSBML_DOT__peg.401.
- CTP + 1,2-dihexadecanoyl-sn-glycerol 3-phosphate ⇌ PPi + H+ + CDP-1,2-dihexadecanoylglycerol in the cytosol. CDP-diacylglycerol synthetase (n-C16:0) (EC 2.7.7.41), encoded by 1587__SBML_DOTSBML_DOT__peg.72.
- NADH + H+ + 4-methyl-trans-pent-2-enoyl-ACP → NAD + 4-methyl-pentanoyl-ACP in the cytosol. 4-methyl-trans-pent-2-enoyl-ACP:NAD+ oxidoreductase (A-specific) (EC 1.3.1.0), encoded by 1587__SBML_DOTSBML_DOT__peg.1697.
- Malonyl-acyl-carrierprotein- + 4-methyl-pentanoyl-ACP → CO2 + ACP + 6-methyl-3-oxo-heptanoyl-ACP in the cytosol. 4-methyl-pentanoyl-ACP:malonyl-[acyl-carrier-protein] C-acyltransferase (decarboxylating) (EC 2.3.1.0), encoded by 1587__SBML_DOTSBML_DOT__peg.1687 and 1587__SBML_DOTSBML_DOT__peg.1691.
- NADH + H+ + 12-methyl-trans-tridec-2-enoyl-ACP → NAD + 12-methyl-tridecanoyl-ACP in the cytosol. 12-methyl-trans-tridec-2-enoyl-ACP:NAD+ oxidoreductase (A-specific) (EC 1.3.1.0), encoded by 1587__SBML_DOTSBML_DOT__peg.1697.
- Malonyl-acyl-carrierprotein- + 12-methyl-tridecanoyl-ACP → CO2 + ACP + 14-methyl-3-oxo-pentadecanoyl-ACP in the cytosol. 12-methyl-tridecanoyl-ACP:malonyl-[acyl-carrier-protein] C-acyltransferase (decarboxylating) (EC 2.3.1.0), encoded by 1587__SBML_DOTSBML_DOT__peg.1687 and 1587__SBML_DOTSBML_DOT__peg.1691.
- Protein serine ⇌ [Protein]-D-serine in the cytosol. [Protein]-L-serine epimerase (EC 5.1.1.16), encoded by 1587__SBML_DOTSBML_DOT__peg.1632.
- ADP + ribose-5-phosphate ⇌ Phosphate + ADPribose in the cytosol. ADP:D-ribose-5-phosphate adenylyltransferase (EC 2.7.7.35), encoded by 1587__SBML_DOTSBML_DOT__peg.1072.
- 24 CDPglycerol + Diglucosyl-1,2 diisopentadecanoylglycerol ⇌ 24 CMP + 24 H+ + Isopentadecanoyllipoteichoic acid (n=24), linked, unsubstituted in the cytosol. isopentadecanoyl-lipoteichoic acid synthesis (n=24), linked, unsubstituted (EC 2.7.8.12), encoded by 1587__SBML_DOTSBML_DOT__peg.450.
- 24 UDP-glucose + Isopentadecanoyllipoteichoic acid (n=24), linked, unsubstituted ⇌ 24 UDP + Isopentadecanoyllipoteichoic acid (n=24), linked, glucose substituted in the cytosol. isopentadecanoyl-lipoteichoic acid synthesis (n=24), linked, glucose substituted (EC 2.4.1.52), encoded by 1587__SBML_DOTSBML_DOT__peg.27.
- 24 ATP + 24 D-Alanine + Isopentadecanoyllipoteichoic acid (n=24), linked, unsubstituted → 24 PPi + 24 AMP + 48 H+ + Isopentadecanoyllipoteichoic acid (n=24), linked, D-alanine substituted in the cytosol. isopentadecanoyl-lipoteichoic acid synthesis (n=24), unlinked, D-alanine substituted, encoded by 1587__SBML_DOTSBML_DOT__peg.739.
- CMP-N-acetylneuraminate + alpha-N-Acetylneuraminyl-2,3-beta-D-galactosyl-R ⇌ CMP + H+ + alpha-N-Acetylneuraminyl-2,8-alpha-N-acetylneuraminyl-2,3-beta-D- galactosyl-R in the cytosol. CMP-N-acetylneuraminate:alpha-N-acetylneuraminyl-2,3-beta-D-galactoside alpha-2,8-N-acetylneuraminyltransferase (EC 2.4.99.8), encoded by 1587__SBML_DOTSBML_DOT__peg.401.
- 3-Lysolecithin ⇌ 2-Lysolecithin in the cytosol. Lysolecithin 2,3-acylmutase (EC 5.4.1.1), encoded by 1587__SBML_DOTSBML_DOT__peg.2461.
- CTP + 1,2-diisopentadecanoyl-sn-glycerol 3-phosphate ⇌ PPi + H+ + CDP-1,2-diisopentadecanoylglycerol in the cytosol. isopentadecanoyl-phosphatidate cytidylyltransferase (EC 2.7.7.41), encoded by 1587__SBML_DOTSBML_DOT__peg.72.
- NAD + Dihydrolipoamide ⇌ NADH + H+ + Lipoamide in the cytosol. Dihydrolipoamide:NAD+ oxidoreductase (EC 1.8.1.4), encoded by 1587__SBML_DOTSBML_DOT__peg.569.
- H2O + cellobiose 6-phoshate → D-Glucose + D-glucose-6-phosphate in the cytosol. 6-phospho-beta-D-glucosyl-(1->4)-D-glucose 6-phosphoglucohydrolase (EC 3.2.1.86), encoded by (1587__SBML_DOTSBML_DOT__peg.2224 or 1587__SBML_DOTSBML_DOT__peg.2225 or 1587__SBML_DOTSBML_DOT__peg.2226 or 1587__SBML_DOTSBML_DOT__peg.244 or 1587__SBML_DOTSBML_DOT__peg.2470 or 1587__SBML_DOTSBML_DOT__peg.2471 or 1587__SBML_DOTSBML_DOT__peg.2472 or 1587__SBML_DOTSBML_DOT__peg.44 or 1587__SBML_DOTSBML_DOT__peg.817) or (1587__SBML_DOTSBML_DOT__peg.2224 or 1587__SBML_DOTSBML_DOT__peg.2225 or 1587__SBML_DOTSBML_DOT__peg.2226 or 1587__SBML_DOTSBML_DOT__peg.244 or 1587__SBML_DOTSBML_DOT__peg.2470 or 1587__SBML_DOTSBML_DOT__peg.2471 or 1587__SBML_DOTSBML_DOT__peg.2472 or 1587__SBML_DOTSBML_DOT__peg.44 or 1587__SBML_DOTSBML_DOT__peg.817).
- NADH + H+ + 8-methyl-trans-non-2-enoyl-ACP → NAD + 8-methyl-nonanoyl-ACP in the cytosol. 8-methyl-trans-non-2-enoyl-ACP:NAD+ oxidoreductase (A-specific) (EC 1.3.1.0), encoded by 1587__SBML_DOTSBML_DOT__peg.1697.
- Malonyl-acyl-carrierprotein- + 8-methyl-nonanoyl-ACP → CO2 + ACP + 10-methyl-3-oxo-undecanoyl-ACP in the cytosol. 8-methyl-nonanoyl-ACP:malonyl-[acyl-carrier-protein] C-acyltransferase (decarboxylating) (EC 2.3.1.0), encoded by 1587__SBML_DOTSBML_DOT__peg.1687 and 1587__SBML_DOTSBML_DOT__peg.1691.
- 24 CDPglycerol + Diglucosyl-1,2 dimyristoylglycerol ⇌ 24 CMP + 24 H+ + Myristoyllipoteichoic acid (n=24), linked, unsubstituted in the cytosol. myristoyl-lipoteichoic acid synthesis (n=24), linked, unsubstituted (EC 2.7.8.12), encoded by 1587__SBML_DOTSBML_DOT__peg.450.
- 24 ATP + 24 D-Alanine + Myristoyllipoteichoic acid (n=24), linked, unsubstituted → 24 PPi + 24 AMP + 50 H+ + Myristoyllipoteichoic acid (n=24), linked, D-alanine substituted in the cytosol. myristoyl-lipoteichoic acid synthesis (n=24), unlinked, D-alanine substituted, encoded by 1587__SBML_DOTSBML_DOT__peg.739.
- 24 UDP-glucose + Myristoyllipoteichoic acid (n=24), linked, unsubstituted ⇌ 24 UDP + Myristoyllipoteichoic acid (n=24), linked, glucose substituted in the cytosol. myristoyl-lipoteichoic acid synthesis (n=24), linked, glucose substituted (EC 2.4.1.52), encoded by 1587__SBML_DOTSBML_DOT__peg.27.
- ATP + NH3 + Undecaprenyl-diphospho-N-acetylmuramoyl--N-acetylglucosamine-L-ala-D-glu-meso-2-6-diaminopimeloyl-D-ala-D-ala → ADP + Phosphate + H+ + Undecaprenyl-diphospho-N-acetylmuramoyl-(N-acetylglucosamine)-L-alanyl-D-glutaminyl-meso-2,6-diaminopimeloyl-D-alanyl-D-alanine in the cytosol. Undecaprenyl-diphospho-N-acetylmuramoyl-(N-acetylglucosamine)- (EC 6.3.1.2), encoded by 1587__SBML_DOTSBML_DOT__peg.1643.
- 45 CDPglycerol + N-Acetyl-beta-D-mannosaminyl-1,4-N-acetyl-D- glucosaminyldiphosphoundecaprenol ⇌ 45 CMP + 45 H+ + Prenol-45n teichoic acid in the cytosol. CDP-glycerol:poly(glycerophosphate) glycerophosphotransferase (EC 2.7.8.12), encoded by 1587__SBML_DOTSBML_DOT__peg.450 and 1587__SBML_DOTSBML_DOT__peg.450.
- 45 UDP-glucose + Prenol-45n teichoic acid ⇌ 45 UDP + Prenol-45n teichoic acid-glucose substituted in the cytosol. Poly(glycerol-phosphate) alpha-glucosyltransferase (EC 2.4.1.52), encoded by 1587__SBML_DOTSBML_DOT__peg.27.
- 45 ATP + 45 D-Alanine + Prenol-45n teichoic acid → 45 PPi + 45 AMP + 90 H+ + Prenol-45n teichoic acid-alanine substituted in the cytosol. D-alanine-poly(phosphoribitol) ligase (EC 6.1.1.13), encoded by 1587__SBML_DOTSBML_DOT__peg.736 and 1587__SBML_DOTSBML_DOT__peg.737 and 1587__SBML_DOTSBML_DOT__peg.739.
- AMP + Triphosphate ⇌ ADP + PPi in the cytosol. adenylate kinase (Inorganic triphosphate), encoded by 1587__SBML_DOTSBML_DOT__peg.678.
- H2O + 5-Hydroxyisourate → CO2 + H+ + Allantoin in the cytosol. rxn04133, no gene assigned.
- 24 CDPglycerol + Diglucosyl-1,2 dipalmitoylglycerol ⇌ 24 CMP + 24 H+ + Palmitoyllipoteichoic acid (n=24), linked, unsubstituted in the cytosol. palmitoyl-lipoteichoic acid synthesis (n=24), linked, unsubstituted (EC 2.7.8.12), encoded by 1587__SBML_DOTSBML_DOT__peg.450.
- 24 UDP-glucose + Palmitoyllipoteichoic acid (n=24), linked, unsubstituted ⇌ 24 UDP + Palmitoyllipoteichoic acid (n=24), linked, glucose substituted in the cytosol. palmitoyl-lipoteichoic acid synthesis (n=24), linked, glucose substituted (EC 2.4.1.52), encoded by 1587__SBML_DOTSBML_DOT__peg.27.
- 24 ATP + 24 D-Alanine + Palmitoyllipoteichoic acid (n=24), linked, unsubstituted → 24 PPi + 24 AMP + 48 H+ + Palmitoyllipoteichoic acid (n=24), linked, D-alanine substituted in the cytosol. palmitoyl-lipoteichoic acid synthesis (n=24), unlinked, D-alanine substituted, encoded by 1587__SBML_DOTSBML_DOT__peg.739.
- H2O + Acetamide → NH3 + Acetate in the cytosol. Acetamide amidohydrolase (EC 3.5.1.4), encoded by 1587__SBML_DOTSBML_DOT__peg.1913.
- H2O2 + trdrd → 2 H2O + trdox in the cytosol. hydrogen peroxide reductase (thioredoxin) (EC 1.11.1.-), encoded by 1587__SBML_DOTSBML_DOT__peg.2312.
- NADH + H+ + trans-Octodec-2-enoyl-ACP → NAD + Octodecanoyl-ACP in the cytosol. trans-Octodec-2-enoyl-ACP:NAD+ oxidoreductase (A-specific) (EC 1.3.1.0), encoded by 1587__SBML_DOTSBML_DOT__peg.1697.
- CTP + 1,2-ditetradecanoyl-sn-glycerol 3-phosphate ⇌ PPi + H+ + CDP-1,2-ditetradecanoylglycerol in the cytosol. CDP-diacylglycerol synthetase (n-C14:0) (EC 2.7.7.41), encoded by 1587__SBML_DOTSBML_DOT__peg.72.
- 2-Dehydropantoate ⇌ Formaldehyde + 3-Methyl-2-oxobutanoate in the cytosol. 2-dehydropantoate formaldehyde-lyase (3-methyl-2-oxobutanoate-forming) (EC 2.1.2.11, 4.1.2.12), encoded by 1587__SBML_DOTSBML_DOT__peg.336.
- NAD + Formaldehyde + Mycothiol ⇌ NADH + H+ + S-Formylmycothiol in the cytosol. formaldehyde:NAD+ oxidoreductase (mycothiol-formylating) (EC 1.2.1.-, 1.2.1.66), encoded by 1587__SBML_DOTSBML_DOT__peg.706.
- H+ + Glycerophosphoethanolamine + ocdca → H2O + 2-Acyl-sn-glycero-3-phosphoethanolamine (n-C18:0) in the cytosol. Lysophospholipase L2 (2-acylglycerophosphoethanolamine, n-C18:0) (EC 3.1.1.5), no gene assigned.
- H+ + ocdca + 2-Acyl-sn-glycero-3-phosphoethanolamine (n-C18:0) → H2O + phosphatidylethanolamine dioctadecanoyl in the cytosol. Phospholipase A1 (phosphatidylethanolamine, n-C18:0) (periplasm) (EC 3.1.1.32), no gene assigned.
- O2 + 2-Octaprenyl-6-methoxyphenol → H2O + 2-Octaprenyl-6-methoxy-1,4-benzoquinone in the cytosol. 2-octaprenyl-6-methoxyphenol hydroxylase, no gene assigned.
- NAD + H+ + 2 Cob(I)yrinate diamide → NADH + 2 Cob(II)yrinate diamide in the cytosol. cob(II)yrinic acid a,c-diamide reductase, no gene assigned.
- O2 + 2 2-Octaprenylphenol → 2 2-Octaprenyl-6-hydroxyphenol in the cytosol. 2-octaprenylphenol hydroxylase, no gene assigned.
- H2O + 30 UDP-glucose + 30 UDP-N-acetyl-D-galactosamine → 30 UDP + 30 H+ + 30 UMP + tcam in the cytosol. TECA4S, no gene assigned.
- H+ + ocdca + Glycerophosphoglycerol → H2O + 1-Acyl-sn-glycero-3-phosphoglycerol octadecanoyl in the cytosol. Lysophospholipase L1 (2-acylglycerophosphoglycerol, n-C18:0) (periplasm) (EC 3.1.1.5), no gene assigned.
- H+ + ocdca + 1-Acyl-sn-glycero-3-phosphoglycerol octadecanoyl → H2O + Phosphatidylglycerol dioctadecanoyl in the cytosol. Phospholipase A2 (phosphatidylglycerol, n-C18:0) (periplasm) (EC 3.1.1.4), no gene assigned.
- 2 Phosphatidylglycerol dioctadecanoyl → Glycerol + Stearoylcardiolipin (B. subtilis) in the cytosol. stearoyl-cardiolipin synthase, no gene assigned.
- Isopentenyldiphosphate + all-trans-Hexaprenyl diphosphate → PPi + H+ + all-trans-Heptaprenyl diphosphate in the cytosol. trans-hexaprenyltranstransferase (EC 2.5.1.-, 2.5.1.30), no gene assigned.
- Isopentenyldiphosphate + all-trans-Heptaprenyl diphosphate → PPi + H+ + Farnesylfarnesylgeraniol in the cytosol. rxn12008 (EC 2.5.1.-), no gene assigned.
- H2O + Adenosine 3-5-bisphosphate → Phosphate + AMP in the cytosol. Adenosine 3',5'-bisphosphate 3'-phosphohydrolase (EC 3.1.3.7), no gene assigned.
- S-Adenosyl-L-methionine + Tetrahydropteroyltri-L-glutamate → S-Adenosyl-homocysteine + H+ + 5-Methyltetrahydropteroyltri-L-glutamate in the cytosol. Methyltransferase (EC 2.1.1.-), encoded by 1587__SBML_DOTSBML_DOT__peg.167.
- S-Adenosyl-homocysteine + Cobalt-precorrin 3 → S-Adenosyl-L-methionine + 2 H+ + Cobalt-precorrin 2 in the cytosol. Cobalt-precorrin-2 C(20)-methyltransferase (EC 2.1.1.151), no gene assigned.
- S-Adenosyl-L-methionine + 2-Demethylmenaquinone 8 → S-Adenosyl-homocysteine + H+ + Menaquinone 8 in the cytosol. S-adenosylmethione:2-demethylmenaquinone methyltransferase, no gene assigned.
- CO2 + 2 S-Adenosyl-homocysteine + H+ + Cobalt-precorrin 8 → 2 S-Adenosyl-L-methionine + Cobalt-precorrin 6B in the cytosol. precorrin-6Y C5,15-methyltransferase (decarboxylating) (EC 2.1.1.132), no gene assigned.
- S-Adenosyl-homocysteine + H+ + Acetaldehyde + Cobalt-precorrin 6 → H2O + S-Adenosyl-L-methionine + Cobalt-precorrin 5 in the cytosol. precorrin-5 C1-methyltransferase (EC 2.1.1.-), no gene assigned.
- S-Adenosyl-homocysteine + H+ + Menaquinone 7 → S-Adenosyl-L-methionine + 2dmmq7 in the cytosol. S-adenosylmethione:2-demthylmenaquinone methyltransferase (menaquinone 7), no gene assigned.
- NADH + CO2 + PPi + H+ + 2dmmq7 → NAD + 1-4-Dihydroxy-2-naphthoate + all-trans-Heptaprenyl diphosphate in the cytosol. 1,4-dihydroxy-2-naphthoate octaprenyltransferase, no gene assigned.
- L-Lactate + Menaquinone 8 → Pyruvate + Menaquinol 8 in the cytosol. L-Lactate dehydrogenase (menaquinone) (EC 1.1.2.3), encoded by 1587__SBML_DOTSBML_DOT__peg.2155 or 1587__SBML_DOTSBML_DOT__peg.575 or 1587__SBML_DOTSBML_DOT__peg.636.
- ATP + H2CO3 + Holo-[carboxylase] ⇌ ADP + Phosphate + H+ + Carboxybiotin-carboxyl-carrier protein in the cytosol. biotin-carboxyl-carrier-protein:carbon-dioxide ligase (ADP-forming) (EC 6.3.4.14), encoded by 1587__SBML_DOTSBML_DOT__peg.1692 and 1587__SBML_DOTSBML_DOT__peg.1694.
- Acetyl-CoA + Carboxybiotin-carboxyl-carrier protein → Malonyl-CoA + Holo-[carboxylase] in the cytosol. Acetyl-CoA:carbon-dioxide ligase (ADP-forming) (EC 6.4.1.2), encoded by 1587__SBML_DOTSBML_DOT__peg.1695 and 1587__SBML_DOTSBML_DOT__peg.1696.